# Cardiolipin Biosynthesis CL(22:5(4Z,7Z,10Z,13Z,16Z)/18:1(11Z)/22:5(7Z,10Z,13Z,16Z,19Z)/18:1(11Z)) (SMP0072320, PW073336)

Organism: Mus musculus
Category: Metabolic

## Summary
Cardiolipin (CL) is an important component of the inner mitochondrial membrane where it constitutes about 20% of the total lipid composition. It is essential for the optimal function of numerous enzymes that are involved in mitochondrial energy metabolism (Wikipedia). Cardiolipin biosynthesis occurs mainly in the mitochondria, but there also exists an alternative synthesis route for CDP-diacylglycerol that takes place in the endoplasmic reticulum. This second route may supplement this pathway. All membrane-localized enzymes are coloured dark green in the image. First, dihydroxyacetone phosphate (or glycerone phosphate) from glycolysis is used by the cytosolic enzyme glycerol-3-phosphate dehydrogenase [NAD(+)] to synthesize sn-glycerol 3-phosphate. Second, the mitochondrial outer membrane enzyme glycerol-3-phosphate acyltransferase esterifies an acyl-group to the sn-1 position of sn-glycerol 3-phosphate to form 1-acyl-sn-glycerol 3-phosphate (lysophosphatidic acid or LPA). Third, the enzyme 1-acyl-sn-glycerol-3-phosphate acyltransferase converts LPA into phosphatidic acid (PA or 1,2-diacyl-sn-glycerol 3-phosphate) by esterifying an acyl-group to the sn-2 position of the glycerol backbone. PA is then transferred to the inner mitochondrial membrane to continue cardiolipin synthesis. Fourth, magnesium-dependent phosphatidate cytidylyltransferase catalyzes the conversion of PA into CDP-diacylglycerol. Fifth, CDP-diacylglycerol--glycerol-3-phosphate 3-phosphatidyltransferase synthesizes phosphatidylglycerophosphate (PGP). Sixth, phosphatidylglycerophosphatase and protein-tyrosine phosphatase dephosphorylates PGP to form phosphatidylglycerol (PG). Last, cardiolipin synthase catalyzes the synthesis of cardiolipin by transferring a phosphatidyl group from a second CDP-diacylglycerol to PG. It requires a divalent metal cation cofactor.

## Proteins
Glycerol-3-phosphate acyltransferase 1, mitochondrial (Gpam, Q61586); Phosphatidylglycerophosphatase and protein-tyrosine phosphatase 1 (Ptpmt1, Q66GT5); CDP-diacylglycerol--glycerol-3-phosphate 3-phosphatidyltransferase, mitochondrial (Pgs1, Q8BHF7); Phosphatidate cytidylyltransferase 2 (Cds2, Q99L43); 1-acyl-sn-glycerol-3-phosphate acyltransferase epsilon (Agpat5, Q9D1E8); Cardiolipin synthase (CMP-forming) (Crls1, Q80ZM8); Glycerol-3-phosphate dehydrogenase [NAD(+)], cytoplasmic (Gpd1, P13707)

## Metabolites
CDP-DG(22:5(4Z,7Z,10Z,13Z,16Z)/18:1(11Z)); CDP-DG(22:5(7Z,10Z,13Z,16Z,19Z)/18:1(11Z)); CL(22:5(4Z,7Z,10Z,13Z,16Z)/18:1(11Z)/22:5(7Z,10Z,13Z,16Z,19Z)/18:1(11Z)); Coenzyme A; Cytidine monophosphate; Cytidine triphosphate; Dihydroxyacetone phosphate; Glycerol 3-phosphate; Hydrogen Ion; LPA(22:5(4Z,7Z,10Z,13Z,16Z)/0:0); NAD; NADH; Osbondoyl-CoA; PA(22:5(4Z,7Z,10Z,13Z,16Z)/18:1(11Z)); PG(22:5(4Z,7Z,10Z,13Z,16Z)/18:1(11Z)); PGP(22:5(4Z,7Z,10Z,13Z,16Z)/18:1(11Z)); Phosphate; Pyrophosphate; Water; cis-Vaccenoyl-CoA

## Steps
1. NADH + Dihydroxyacetone phosphate + Hydrogen Ion => NAD + Glycerol 3-phosphate; catalysed by Glycerol-3-phosphate dehydrogenase [NAD(+)], cytoplasmic (Gpd1)
2. Osbondoyl-CoA + Glycerol 3-phosphate => Coenzyme A + LPA(22:5(4Z,7Z,10Z,13Z,16Z)/0:0); catalysed by Glycerol-3-phosphate acyltransferase 1, mitochondrial (Gpam)
3. LPA(22:5(4Z,7Z,10Z,13Z,16Z)/0:0) + cis-Vaccenoyl-CoA => Coenzyme A + PA(22:5(4Z,7Z,10Z,13Z,16Z)/18:1(11Z)); catalysed by 1-acyl-sn-glycerol-3-phosphate acyltransferase epsilon (Agpat5)
4. Transport: PA(22:5(4Z,7Z,10Z,13Z,16Z)/18:1(11Z)) [Mitochondrial Outer Membrane] => PA(22:5(4Z,7Z,10Z,13Z,16Z)/18:1(11Z)) [Mitochondrial Inner Membrane]
5. Cytidine triphosphate + PA(22:5(4Z,7Z,10Z,13Z,16Z)/18:1(11Z)) => CDP-DG(22:5(4Z,7Z,10Z,13Z,16Z)/18:1(11Z)) + Pyrophosphate; catalysed by Phosphatidate cytidylyltransferase 2 (Cds2); EC 2.7.7.41
6. CDP-DG(22:5(4Z,7Z,10Z,13Z,16Z)/18:1(11Z)) + Glycerol 3-phosphate => Cytidine monophosphate + PGP(22:5(4Z,7Z,10Z,13Z,16Z)/18:1(11Z)); catalysed by CDP-diacylglycerol--glycerol-3-phosphate 3-phosphatidyltransferase, mitochondrial (Pgs1); EC 2.7.8.5
7. Water + PGP(22:5(4Z,7Z,10Z,13Z,16Z)/18:1(11Z)) => PG(22:5(4Z,7Z,10Z,13Z,16Z)/18:1(11Z)) + Phosphate; catalysed by Phosphatidylglycerophosphatase and protein-tyrosine phosphatase 1 (Ptpmt1)
8. CDP-DG(22:5(7Z,10Z,13Z,16Z,19Z)/18:1(11Z)) + PG(22:5(4Z,7Z,10Z,13Z,16Z)/18:1(11Z)) => Cytidine monophosphate + CL(22:5(4Z,7Z,10Z,13Z,16Z)/18:1(11Z)/22:5(7Z,10Z,13Z,16Z,19Z)/18:1(11Z)); catalysed by Cardiolipin synthase (CMP-forming) (Crls1)

## Linked pathways
Glycolysis via Dihydroxyacetone phosphate